A KEGG organism pathway
Organism: Sphingobacterium sp. 21 (Prokaryotes > Bacteria > Bacteroidota > Sphingobacterium) (part 3 of 7)
The steps and any description are KEGG's general ones. This genome's genes are matched to them by orthology.

## Reaction sequence 28 (genes listed for only part of it)
Step 3: 4-Imidazolone-5-propanoate <=> N-Formimino-L-glutamate. 4-Imidazolone-5-propanoate + H2O <=> N-Formimino-L-glutamate (R02288, EC 3.5.2.7). Catalysed by imidazolonepropionase: Sph21_3301.
Step 4: N-Formimino-L-glutamate <=> N-Formyl-L-glutamate. Reaction R02286. No gene is listed for this step.
Step 5: N-Formyl-L-glutamate <=> L-Glutamate. Reaction R00525. No gene is listed for this step.
  Alternative to steps 4-5: N-Formimino-L-glutamate <=> L-Glutamate. N-Formimino-L-glutamate + H2O <=> L-Glutamate + Formamide (R02285, EC 3.5.3.8). Catalysed by formiminoglutamase: Sph21_0739, Sph21_3300.

## Reaction sequence 29
Step 1: Pyruvate <=> (R)-2-Methylmalate. Acetyl-CoA + Pyruvate + H2O <=> (R)-2-Methylmalate + CoA (R07399, EC 2.3.3.21). Catalysed by (R)-citramalate synthase: Sph21_2280.
Step 2: (R)-2-Methylmalate <=> 2-Methylmaleate. (R)-2-Methylmalate <=> 2-Methylmaleate + H2O (R03896, EC 4.2.1.35). Catalysed by 3-isopropylmalate/(R)-2-methylmalate dehydratase large subunit: Sph21_2282; 3-isopropylmalate/(R)-2-methylmalate dehydratase small subunit: Sph21_2281.
Step 3: 2-Methylmaleate <=> D-erythro-3-Methylmalate. 2-Methylmaleate + H2O <=> D-erythro-3-Methylmalate (R03898, EC 4.2.1.35). Catalysed by 3-isopropylmalate/(R)-2-methylmalate dehydratase large subunit: Sph21_2282; 3-isopropylmalate/(R)-2-methylmalate dehydratase small subunit: Sph21_2281.
Step 4: D-erythro-3-Methylmalate <=> 2-Oxobutanoate. 2-Oxobutanoate + CO2 + NADH + H+ <=> D-erythro-3-Methylmalate + NAD+ (R00994, EC 1.1.1.85). Catalysed by 3-isopropylmalate dehydrogenase: Sph21_2279.

## Reaction sequence 30
Step 1: Glycine + Lipoylprotein <=> [Protein]-S8-aminomethyldihydrolipoyllysine + CO2 (R03425, EC 1.4.4.2). Catalysed by glycine cleavage system P protein (glycine dehydrogenase): Sph21_2084.
Step 2: [Protein]-S8-aminomethyldihydrolipoyllysine + Tetrahydrofolate <=> Dihydrolipoylprotein + 5,10-Methylenetetrahydrofolate + Ammonia (R04125, EC 2.1.2.10). Catalysed by glycine cleavage system T protein (aminomethyltransferase): Sph21_1168.
Step 3: Dihydrolipoylprotein <=> Lipoylprotein. Dihydrolipoylprotein + NAD+ <=> Lipoylprotein + NADH + H+ (R03815, EC 1.8.1.4). Catalysed by dihydrolipoyl dehydrogenase: Sph21_1690, Sph21_3439.
Step 4: From the substrate of step 2: Glycine + Tetrahydrofolate <=> Ammonia + 5,10-Methylenetetrahydrofolate. Glycine + Tetrahydrofolate + NAD+ <=> 5,10-Methylenetetrahydrofolate + Ammonia + CO2 + NADH + H+ (R01221, EC 1.4.1.27). Catalysed by glycine cleavage system P protein (glycine dehydrogenase): Sph21_2084; dihydrolipoyl dehydrogenase: Sph21_1690, Sph21_3439; glycine cleavage system T protein (aminomethyltransferase): Sph21_1168; glycine cleavage system H protein: Sph21_2197.

## Reaction sequence 31
Step 1: 3-Methyl-2-oxobutanoic acid + Acetyl-CoA <=> alpha-Isopropylmalate. alpha-Isopropylmalate + CoA <=> Acetyl-CoA + 3-Methyl-2-oxobutanoic acid + H2O (R01213, EC 2.3.3.13). Catalysed by 2-isopropylmalate synthase: Sph21_2283.
Step 2: alpha-Isopropylmalate => (2R,3S)-3-Isopropylmalate. alpha-Isopropylmalate <=> 2-Isopropylmaleate + H2O (R03968, EC 4.2.1.33). Catalysed by 3-isopropylmalate/(R)-2-methylmalate dehydratase large subunit: Sph21_2282; 3-isopropylmalate/(R)-2-methylmalate dehydratase small subunit: Sph21_2281. Then: (2R,3S)-3-Isopropylmalate <=> 2-Isopropylmaleate + H2O (R04001, EC 4.2.1.33). Catalysed by 3-isopropylmalate/(R)-2-methylmalate dehydratase large subunit: Sph21_2282; 3-isopropylmalate/(R)-2-methylmalate dehydratase small subunit: Sph21_2281.
Step 3: (2R,3S)-3-Isopropylmalate <=> 4-Methyl-2-oxopentanoate. (2R,3S)-3-Isopropylmalate + NAD+ <=> (2S)-2-Isopropyl-3-oxosuccinate + NADH + H+ (R04426, EC 1.1.1.85). Catalysed by 3-isopropylmalate dehydrogenase: Sph21_2279. Then: 4-Methyl-2-oxopentanoate + CO2 <=> (2S)-2-Isopropyl-3-oxosuccinate (R01652). Non-enzymatic.

## Reaction sequence 32 (genes listed for only part of it)
Step 1: Acetyl-CoA <=> Malonyl-CoA. ATP + Acetyl-CoA + HCO3- <=> ADP + Orthophosphate + Malonyl-CoA (R00742, EC 6.4.1.2). Catalysed by acetyl-CoA carboxylase, biotin carboxylase subunit: Sph21_0013; acetyl-CoA carboxylase carboxyl transferase subunit alpha: Sph21_2237; acetyl-CoA carboxylase carboxyl transferase subunit beta: Sph21_3995; acetyl-CoA carboxylase biotin carboxyl carrier protein: Sph21_0012.
Step 2: Malonyl-CoA <=> Malonyl-[acyl-carrier protein]. Malonyl-CoA + Acyl-carrier protein <=> CoA + Malonyl-[acyl-carrier protein] (R01626, EC 2.3.1.39). Catalysed by [acyl-carrier-protein] S-malonyltransferase: Sph21_1317.
Step 3: From the substrate of step 1: Acetyl-CoA <=> Acetyl-[acyl-carrier protein]. Reaction R01624. No gene is listed for this step.
Step 4: Acetyl-[acyl-carrier protein] + Malonyl-[acyl-carrier protein] <=> Acetoacetyl-[acp]. Reaction R04355 (Sph21_1357, Sph21_4075), as in step 1 of reaction sequence 1.
  Alternative to steps 3-4: Acetyl-CoA + Malonyl-[acyl-carrier protein] <=> Acetoacetyl-[acp]. Acetyl-CoA + Malonyl-[acyl-carrier protein] <=> Acetoacetyl-[acp] + CoA + CO2 (R10707, EC 2.3.1.180). Catalysed by 3-oxoacyl-[acyl-carrier-protein] synthase III: Sph21_0011, Sph21_2077, Sph21_2124.

## Reaction sequence 33
Step 1: D-Glucose 1-phosphate <=> dTDP-glucose. dTTP + D-Glucose 1-phosphate <=> Diphosphate + dTDP-glucose (R02328, EC 2.7.7.24). Catalysed by glucose-1-phosphate thymidylyltransferase: Sph21_1754.
Step 2: dTDP-glucose <=> dTDP-4-oxo-6-deoxy-D-glucose. dTDP-glucose <=> dTDP-4-oxo-6-deoxy-D-glucose + H2O (R06513, EC 4.2.1.46). Catalysed by dTDP-glucose 4,6-dehydratase: Sph21_1049, Sph21_1051.
Step 3: dTDP-4-oxo-6-deoxy-D-glucose <=> dTDP-4-dehydro-beta-L-rhamnose (R06514, EC 5.1.3.13). Catalysed by dTDP-4-dehydrorhamnose 3,5-epimerase: Sph21_1566.
Step 4: dTDP-4-dehydro-beta-L-rhamnose <=> dTDP-L-rhamnose. dTDP-L-rhamnose + NADP+ <=> dTDP-4-dehydro-beta-L-rhamnose + NADPH + H+ (R02777, EC 1.1.1.133). Catalysed by dTDP-4-dehydrorhamnose reductase: Sph21_2081, Sph21_2294.

## Reaction sequence 34
Step 1: Octanoyl-[acp] <=> [Lipoyl-carrier protein E2]-N6-octanoyl-L-lysine. Octanoyl-[acp] + Lipoyl-carrier protein E2 <=> [Lipoyl-carrier protein E2]-N6-octanoyl-L-lysine + Acyl-carrier protein (R12427, EC 2.3.1.181). Catalysed by lipoyl(octanoyl) transferase: Sph21_0702.
Step 2: [Lipoyl-carrier protein E2]-N6-octanoyl-L-lysine <=> Enzyme N6-(dihydrolipoyl)lysine. [Lipoyl-carrier protein E2]-N6-octanoyl-L-lysine + [Fe-S] cluster scaffold protein carrying a [4Fe-4S]2+ cluster + 2 S-Adenosyl-L-methionine + 2 Reduced [2Fe-2S] ferredoxin + 8 H+ <=> Enzyme N6-(dihydrolipoyl)lysine + [Fe-S] cluster scaffold protein + 2 Hydrogen sulfide + 4 Fe2+ + 2 L-Methionine + 2 5'-Deoxyadenosine + 2 Oxidized [2Fe-2S] ferredoxin (R12423, EC 2.8.1.8). Catalysed by lipoyl synthase: Sph21_5263.
Step 3: From the substrate of step 1: Octanoyl-[acp] <=> [Glycine cleavage system H]-N6-octanoyl-L-lysine. Octanoyl-[acp] + Glycine cleavage system H <=> [Glycine cleavage system H]-N6-octanoyl-L-lysine + Acyl-carrier protein (R12428, EC 2.3.1.181). Catalysed by lipoyl(octanoyl) transferase: Sph21_0702.
Step 4: [Glycine cleavage system H]-N6-octanoyl-L-lysine <=> Dihydrolipoylprotein. [Glycine cleavage system H]-N6-octanoyl-L-lysine + [Fe-S] cluster scaffold protein carrying a [4Fe-4S]2+ cluster + 2 S-Adenosyl-L-methionine + 2 Reduced [2Fe-2S] ferredoxin + 8 H+ <=> Dihydrolipoylprotein + [Fe-S] cluster scaffold protein + 2 Hydrogen sulfide + 4 Fe2+ + 2 L-Methionine + 2 5'-Deoxyadenosine + 2 Oxidized [2Fe-2S] ferredoxin (R12424, EC 2.8.1.8). Catalysed by lipoyl synthase: Sph21_5263.

## Reaction sequence 35
Step 1: Dimethylallyl diphosphate + Isopentenyl diphosphate <=> Geranyl diphosphate. Dimethylallyl diphosphate + Isopentenyl diphosphate <=> Diphosphate + Geranyl diphosphate (R01658, EC 2.5.1.1). Catalysed by geranylgeranyl diphosphate synthase, type II: Sph21_3092.
Step 2: Geranyl diphosphate + Isopentenyl diphosphate <=> trans,trans-Farnesyl diphosphate. Geranyl diphosphate + Isopentenyl diphosphate <=> Diphosphate + trans,trans-Farnesyl diphosphate (R02003, EC 2.5.1.10). Catalysed by geranylgeranyl diphosphate synthase, type II: Sph21_3092.
Step 3: trans,trans-Farnesyl diphosphate + Isopentenyl diphosphate <=> Geranylgeranyl diphosphate. trans,trans-Farnesyl diphosphate + Isopentenyl diphosphate <=> Diphosphate + Geranylgeranyl diphosphate (R02061, EC 2.5.1.29). Catalysed by geranylgeranyl diphosphate synthase, type II: Sph21_3092.

## Reaction sequence 36
Step 1: L-Glutamate <=> L-Glutamyl 5-phosphate. ATP + L-Glutamate <=> ADP + L-Glutamyl 5-phosphate (R00239, EC 2.7.2.11). Catalysed by glutamate 5-kinase: Sph21_3653.
Step 2: L-Glutamyl 5-phosphate <=> L-Glutamate 5-semialdehyde. L-Glutamate 5-semialdehyde + Orthophosphate + NADP+ <=> L-Glutamyl 5-phosphate + NADPH + H+ (R03313, EC 1.2.1.41). Catalysed by glutamate-5-semialdehyde dehydrogenase: Sph21_3652.
Step 3: L-Glutamate 5-semialdehyde <=> (S)-1-Pyrroline-5-carboxylate. L-Glutamate 5-semialdehyde <=> (S)-1-Pyrroline-5-carboxylate + H2O (R03314). Non-enzymatic.
Step 4: (S)-1-Pyrroline-5-carboxylate <=> L-Proline. L-Proline + NADP+ <=> (S)-1-Pyrroline-5-carboxylate + NADPH + H+ (R01251, EC 1.5.1.2). Catalysed by pyrroline-5-carboxylate reductase: Sph21_1040.

## Reaction sequence 37
Step 1: Phosphatidate <=> CDP-diacylglycerol. CTP + Phosphatidate <=> Diphosphate + CDP-diacylglycerol (R01799, EC 2.7.7.41). Catalysed by phosphatidate cytidylyltransferase: Sph21_1305.
Step 2: CDP-diacylglycerol <=> Phosphatidylserine. CDP-diacylglycerol + L-Serine <=> CMP + Phosphatidylserine (R01800, EC 2.7.8.8). Catalysed by CDP-diacylglycerol---serine O-phosphatidyltransferase: Sph21_4020.
Step 3: Phosphatidylserine <=> Phosphatidylethanolamine. Phosphatidylserine <=> Phosphatidylethanolamine + CO2 (R02055, EC 4.1.1.65). Catalysed by phosphatidylserine decarboxylase: Sph21_1368.

## Reaction sequence 38 (genes listed for only part of it)
Step 1: D-Glucose 1-phosphate <=> UDP-glucose. Reaction R00289. No gene is listed for this step.
Step 2: UDP-glucose <=> Amylose. Reaction R00292. No gene is listed for this step.
Step 3: From the substrate of step 1: D-Glucose 1-phosphate <=> ADP-glucose. ATP + D-Glucose 1-phosphate <=> Diphosphate + ADP-glucose (R00948, EC 2.7.7.27). Catalysed by glucose-1-phosphate adenylyltransferase: Sph21_5137.
Step 4: ADP-glucose <=> Amylose. ADP-glucose + Amylose <=> ADP + Amylose (R02421, EC 2.4.1.21). Catalysed by starch synthase: Sph21_1635, Sph21_5138.
Step 5: Amylose <=> Starch (R02110, EC 2.4.1.18). Catalysed by 1,4-alpha-glucan branching enzyme: Sph21_2180, Sph21_5139.

## Reaction sequence 39
Step 1: L-Serine <=> O-Acetyl-L-serine. L-Serine + Acetyl-CoA <=> O-Acetyl-L-serine + CoA (R00586, EC 2.3.1.30). Catalysed by serine O-acetyltransferase: Sph21_2030, Sph21_4128.
Step 2: O-Acetyl-L-serine + Hydrogen sulfide <=> L-Cysteine. O-Acetyl-L-serine + Hydrogen sulfide <=> L-Cysteine + Acetate (R00897, EC 2.5.1.47). Catalysed by cysteine synthase: Sph21_4638.

## Reaction sequence 40
Step 1: L-Proline <=> (S)-1-Pyrroline-5-carboxylate. L-Proline + Quinone <=> (S)-1-Pyrroline-5-carboxylate + Hydroquinone (R01253, EC 1.5.5.2). Catalysed by proline dehydrogenase: Sph21_2274.
Step 2: (S)-1-Pyrroline-5-carboxylate <=> L-Glutamate 5-semialdehyde. L-Glutamate 5-semialdehyde <=> (S)-1-Pyrroline-5-carboxylate + H2O (R03314). Non-enzymatic.
Step 3: L-Glutamate 5-semialdehyde <=> L-Glutamate. L-Glutamate 5-semialdehyde + NADP+ + H2O <=> L-Glutamate + NADPH + H+ (R13148, EC 1.2.1.88). Catalysed by 1-pyrroline-5-carboxylate dehydrogenase: Sph21_0351.

## Reaction sequence 41
Step 1: GDP-mannose <=> GDP-4-dehydro-6-deoxy-D-mannose. GDP-mannose <=> GDP-4-dehydro-6-deoxy-D-mannose + H2O (R00888, EC 4.2.1.47). Catalysed by GDPmannose 4,6-dehydratase: Sph21_1755, Sph21_1941.
Step 2: GDP-4-dehydro-6-deoxy-D-mannose <=> GDP-L-fucose. GDP-L-fucose + NADP+ <=> GDP-4-dehydro-6-deoxy-D-mannose + NADPH + H+ (R05692, EC 1.1.1.271). Catalysed by GDP-L-fucose synthase: Sph21_2012.

## Reaction sequence 42 (genes listed for only part of it)
Step 1: L-Aspartate <=> 4-Phospho-L-aspartate. Reaction R00480 (Sph21_3171, Sph21_4675, Sph21_1430), as in step 1 of reaction sequence 12.
Step 2: 4-Phospho-L-aspartate <=> L-Aspartate 4-semialdehyde. Reaction R02291 (Sph21_1075), as in step 2 of reaction sequence 12.
Step 3: L-Aspartate 4-semialdehyde <=> (2S,4S)-4-Hydroxy-2,3,4,5-tetrahydrodipicolinate. Reaction R10147 (Sph21_0049, Sph21_2300, Sph21_4588), as in step 3 of reaction sequence 12.
Step 4: (2S,4S)-4-Hydroxy-2,3,4,5-tetrahydrodipicolinate <=> 2,3,4,5-Tetrahydrodipicolinate. Reaction R04198 (Sph21_0425), as in step 4 of reaction sequence 12. Alternatively: Reaction R04199 (Sph21_0425), as in step 4 of reaction sequence 12.
Step 5: 2,3,4,5-Tetrahydrodipicolinate <=> N-Succinyl-2-L-amino-6-oxoheptanedioate. Succinyl-CoA + 2,3,4,5-Tetrahydrodipicolinate + H2O <=> CoA + N-Succinyl-2-L-amino-6-oxoheptanedioate (R04365, EC 2.3.1.117). Catalysed by 2,3,4,5-tetrahydropyridine-2,6-dicarboxylate N-succinyltransferase: Sph21_2428.
Step 6: N-Succinyl-2-L-amino-6-oxoheptanedioate <=> N-Succinyl-LL-2,6-diaminoheptanedioate. N-Succinyl-LL-2,6-diaminoheptanedioate + 2-Oxoglutarate <=> N-Succinyl-2-L-amino-6-oxoheptanedioate + L-Glutamate (R04475, EC 2.6.1.17). Catalysed by acetylornithine/N-succinyldiaminopimelate aminotransferase: Sph21_1037.
Step 7: N-Succinyl-LL-2,6-diaminoheptanedioate <=> LL-2,6-Diaminoheptanedioate. Reaction R02734. No gene is listed for this step.
Step 8: LL-2,6-Diaminoheptanedioate <=> meso-2,6-Diaminoheptanedioate. Reaction R02735 (Sph21_1106), as in step 6 of reaction sequence 12.
Step 9: meso-2,6-Diaminoheptanedioate <=> L-Lysine. Reaction R00451 (Sph21_3172), as in step 7 of reaction sequence 12.

## Reaction sequence 43 (genes listed for only part of it)
Step 1: L-Aspartate <=> 4-Phospho-L-aspartate. Reaction R00480 (Sph21_3171, Sph21_4675, Sph21_1430), as in step 1 of reaction sequence 12.
Step 2: 4-Phospho-L-aspartate <=> L-Aspartate 4-semialdehyde. Reaction R02291 (Sph21_1075), as in step 2 of reaction sequence 12.
Step 3: L-Aspartate 4-semialdehyde <=> L-Homoserine. Reaction R01773 (Sph21_3383, Sph21_1430), as in step 3 of reaction sequence 17. Alternatively: Reaction R01775 (Sph21_3383, Sph21_1430), as in step 3 of reaction sequence 17.
Step 4: L-Homoserine <=> O-Succinyl-L-homoserine. Succinyl-CoA + L-Homoserine <=> CoA + O-Succinyl-L-homoserine (R01777, EC 2.3.1.46). Catalysed by homoserine O-acetyltransferase/O-succinyltransferase: Sph21_3382.
Step 5: O-Succinyl-L-homoserine <=> L-Cystathionine. Reaction R03260. No gene is listed for this step.
Step 6: From the product of step 3: L-Homoserine <=> O-Phospho-L-homoserine. Reaction R01771 (Sph21_1429), as in step 4 of reaction sequence 17.
Step 7: O-Phospho-L-homoserine <=> L-Cystathionine. Reaction R13363. No gene is listed for this step.
Step 8: L-Cystathionine <=> L-Homocysteine. L-Cystathionine + H2O <=> L-Homocysteine + Ammonia + Pyruvate (R01286, EC 4.4.1.13). Catalysed by cysteine-S-conjugate beta-lyase: Sph21_1916.
Step 9: L-Homocysteine <=> L-Methionine. 5-Methyltetrahydrofolate + L-Homocysteine <=> Tetrahydrofolate + L-Methionine (R00946, EC 2.1.1.13). Catalysed by 5-methyltetrahydrofolate--homocysteine methyltransferase: Sph21_0379. Alternatively: 5-Methyltetrahydropteroyltri-L-glutamate + L-Homocysteine <=> Tetrahydropteroyltri-L-glutamate + L-Methionine (R04405, EC 2.1.1.14). Catalysed by 5-methyltetrahydropteroyltriglutamate--homocysteine methyltransferase: Sph21_5265.

## Reaction sequence 44 (genes listed for only part of it)
Step 1: UDP-N-acetyl-alpha-D-glucosamine <=> UDP-3-O-(3-hydroxytetradecanoyl)-N-acetylglucosamine. (3R)-3-Hydroxytetradecanoyl-[acyl-carrier protein] + UDP-N-acetyl-alpha-D-glucosamine <=> Acyl-carrier protein + UDP-3-O-(3-hydroxytetradecanoyl)-N-acetylglucosamine (R04567, EC 2.3.1.129). Catalysed by UDP-N-acetylglucosamine acyltransferase: Sph21_1542.
Step 2: UDP-3-O-(3-hydroxytetradecanoyl)-N-acetylglucosamine <=> UDP-3-O-(3-hydroxytetradecanoyl)-D-glucosamine. UDP-3-O-(3-hydroxytetradecanoyl)-N-acetylglucosamine + H2O <=> UDP-3-O-(3-hydroxytetradecanoyl)-D-glucosamine + Acetate (R04587, EC 3.5.1.108). Catalysed by UDP-3-O-[3-hydroxymyristoyl] N-acetylglucosamine deacetylase / 3-hydroxyacyl-[acyl-carrier-protein] dehydratase: Sph21_1541.
Step 3: UDP-3-O-(3-hydroxytetradecanoyl)-D-glucosamine <=> UDP-2,3-bis(3-hydroxytetradecanoyl)glucosamine. UDP-3-O-(3-hydroxytetradecanoyl)-D-glucosamine + (3R)-3-Hydroxytetradecanoyl-[acyl-carrier protein] <=> UDP-2,3-bis(3-hydroxytetradecanoyl)glucosamine + Acyl-carrier protein (R04550, EC 2.3.1.191). Catalysed by UDP-3-O-[3-hydroxymyristoyl] glucosamine N-acyltransferase: Sph21_1540.
Step 4: UDP-2,3-bis(3-hydroxytetradecanoyl)glucosamine <=> Lipid X. UDP-2,3-bis(3-hydroxytetradecanoyl)glucosamine + H2O <=> UMP + Lipid X (R04549, EC 3.6.1.54). Catalysed by UDP-2,3-diacylglucosamine hydrolase: Sph21_1451.
Step 5: UDP-2,3-bis(3-hydroxytetradecanoyl)glucosamine + Lipid X <=> Lipid A disaccharide. UDP-2,3-bis(3-hydroxytetradecanoyl)glucosamine + Lipid X <=> UDP + Lipid A disaccharide (R04606, EC 2.4.1.182). Catalysed by lipid-A-disaccharide synthase: Sph21_5175.
Step 6: Lipid A disaccharide <=> 2,3,2'3'-Tetrakis(3-hydroxytetradecanoyl)-D-glucosaminyl-1,6-beta-D-glucosamine 1,4'-bisphosphate. ATP + Lipid A disaccharide <=> ADP + 2,3,2'3'-Tetrakis(3-hydroxytetradecanoyl)-D-glucosaminyl-1,6-beta-D-glucosamine 1,4'-bisphosphate (R04657, EC 2.7.1.130). Catalysed by tetraacyldisaccharide 4'-kinase: Sph21_0350.
Step 7: 2,3,2'3'-Tetrakis(3-hydroxytetradecanoyl)-D-glucosaminyl-1,6-beta-D-glucosamine 1,4'-bisphosphate <=> 3-Deoxy-D-manno-octulosonyl-lipid IV(A). 2,3,2'3'-Tetrakis(3-hydroxytetradecanoyl)-D-glucosaminyl-1,6-beta-D-glucosamine 1,4'-bisphosphate + CMP-3-deoxy-D-manno-octulosonate <=> 3-Deoxy-D-manno-octulosonyl-lipid IV(A) + CMP (R04658, EC 2.4.99.12). Catalysed by 3-deoxy-D-manno-octulosonic-acid transferase: Sph21_1048.
Step 8: 3-Deoxy-D-manno-octulosonyl-lipid IV(A) <=> KDO2-lipid IVA. 3-Deoxy-D-manno-octulosonyl-lipid IV(A) + CMP-3-deoxy-D-manno-octulosonate <=> KDO2-lipid IVA + CMP (R05074, EC 2.4.99.13). Catalysed by 3-deoxy-D-manno-octulosonic-acid transferase: Sph21_1048.
Step 9: KDO2-lipid IVA <=> Lauroyl-KDO2-lipid IV(A). Reaction R05146. No gene is listed for this step.
Step 10: Lauroyl-KDO2-lipid IV(A) <=> KDO2-lipid A. Reaction R05075. No gene is listed for this step.

## Reaction sequence 45 (genes listed for only part of it)
Step 1: Sulfur-carrier protein <=> Adenylyl-[sulfur-carrier protein]. Reaction R07459. No gene is listed for this step.
Step 2: Adenylyl-[sulfur-carrier protein] <=> Thiocarboxy-[sulfur-carrier protein]. Reaction R07461. No gene is listed for this step.
Step 3: New starting compound: L-Tyrosine <=> Iminoglycine. L-Tyrosine + S-Adenosyl-L-methionine + Reduced acceptor <=> Iminoglycine + 4-Cresol + 5'-Deoxyadenosine + L-Methionine + Acceptor (R10246, EC 4.1.99.19). Catalysed by 2-iminoacetate synthase: Sph21_1383.
Step 4: 1-Deoxy-D-xylulose 5-phosphate + Iminoglycine + Thiocarboxy-[sulfur-carrier protein] <=> 2-[(2R,5Z)-2-Carboxy-4-methylthiazol-5(2H)-ylidene]ethyl phosphate. 1-Deoxy-D-xylulose 5-phosphate + Iminoglycine + Thiocarboxy-[sulfur-carrier protein] <=> 2-[(2R,5Z)-2-Carboxy-4-methylthiazol-5(2H)-ylidene]ethyl phosphate + Sulfur-carrier protein + 2 H2O (R10247, EC 2.8.1.10). Catalysed by thiazole synthase: Sph21_1384.
Step 5: 2-[(2R,5Z)-2-Carboxy-4-methylthiazol-5(2H)-ylidene]ethyl phosphate <=> 2-(2-Carboxy-4-methylthiazol-5-yl)ethyl phosphate. Reaction R09977. No gene is listed for this step.
Step 6: New starting compound: Aminoimidazole ribotide <=> 4-Amino-2-methyl-5-(phosphooxymethyl)pyrimidine. Aminoimidazole ribotide + S-Adenosyl-L-methionine <=> 4-Amino-2-methyl-5-(phosphooxymethyl)pyrimidine + 5'-Deoxyadenosine + L-Methionine + Formate + CO (R03472, EC 4.1.99.17). Catalysed by phosphomethylpyrimidine synthase: Sph21_1387.
Step 7: 4-Amino-2-methyl-5-(phosphooxymethyl)pyrimidine <=> 4-Amino-5-hydroxymethyl-2-methylpyrimidine diphosphate. ATP + 4-Amino-2-methyl-5-(phosphooxymethyl)pyrimidine <=> ADP + 4-Amino-5-hydroxymethyl-2-methylpyrimidine diphosphate (R04509, EC 2.7.4.7). Catalysed by hydroxymethylpyrimidine/phosphomethylpyrimidine kinase: Sph21_4500.
Step 8: 4-Amino-5-hydroxymethyl-2-methylpyrimidine diphosphate + 2-(2-Carboxy-4-methylthiazol-5-yl)ethyl phosphate <=> Thiamin monophosphate. 4-Amino-5-hydroxymethyl-2-methylpyrimidine diphosphate + 2-(2-Carboxy-4-methylthiazol-5-yl)ethyl phosphate <=> Thiamin monophosphate + Diphosphate + CO2 (R10712, EC 2.5.1.3). Catalysed by thiamine-phosphate pyrophosphorylase: Sph21_1385, Sph21_1386.
Step 9: Thiamin monophosphate <=> Thiamin diphosphate. ATP + Thiamin monophosphate <=> ADP + Thiamin diphosphate (R00617, EC 2.7.4.16). Catalysed by thiamine-monophosphate kinase: Sph21_1295.

## Reaction sequence 46
Step 1: L-Glutamine <=> Carbamoyl phosphate. 2 ATP + L-Glutamine + HCO3- + H2O <=> 2 ADP + Orthophosphate + L-Glutamate + Carbamoyl phosphate (R00575, EC 6.3.5.5). Catalysed by carbamoyl-phosphate synthase large subunit: Sph21_1122; carbamoyl-phosphate synthase small subunit: Sph21_0334.
Step 2: Carbamoyl phosphate <=> N-Carbamoyl-L-aspartate. Carbamoyl phosphate + L-Aspartate <=> Orthophosphate + N-Carbamoyl-L-aspartate (R01397, EC 2.1.3.2). Catalysed by aspartate carbamoyltransferase catalytic subunit: Sph21_2230.
Step 3: N-Carbamoyl-L-aspartate <=> (S)-Dihydroorotate. (S)-Dihydroorotate + H2O <=> N-Carbamoyl-L-aspartate (R01993, EC 3.5.2.3). Catalysed by dihydroorotase: Sph21_2958, Sph21_3886, Sph21_5136.
Step 4: (S)-Dihydroorotate <=> Orotate. (S)-Dihydroorotate + Quinone <=> Orotate + Hydroquinone (R01868, EC 1.3.5.2). Catalysed by dihydroorotate dehydrogenase: Sph21_3536.
Step 5: Orotate + 5-Phospho-alpha-D-ribose 1-diphosphate <=> Orotidine 5'-phosphate. Orotidine 5'-phosphate + Diphosphate <=> Orotate + 5-Phospho-alpha-D-ribose 1-diphosphate (R01870, EC 2.4.2.10). Catalysed by orotate phosphoribosyltransferase: Sph21_3151.
Step 6: Orotidine 5'-phosphate <=> UMP. Orotidine 5'-phosphate <=> UMP + CO2 (R00965, EC 4.1.1.23). Catalysed by orotidine-5'-phosphate decarboxylase: Sph21_4018.

## Reaction sequence 47 (genes listed for only part of it)
Step 1: Malonyl-[acyl-carrier protein] <=> Malonyl-[acp] methyl ester. Reaction R09543. No gene is listed for this step.
Step 2: Malonyl-[acp] methyl ester <=> 3-Ketoglutaryl-[acp] methyl ester. Malonyl-[acp] methyl ester + Malonyl-[acyl-carrier protein] <=> 3-Ketoglutaryl-[acp] methyl ester + CO2 + Acyl-carrier protein (R10115, EC 2.3.1.179). Catalysed by 3-oxoacyl-[acyl-carrier-protein] synthase II: Sph21_1357, Sph21_4075.
Step 3: 3-Ketoglutaryl-[acp] methyl ester <=> 3-Hydroxyglutaryl-[acp] methyl ester. 3-Ketoglutaryl-[acp] methyl ester + NADPH + H+ <=> 3-Hydroxyglutaryl-[acp] methyl ester + NADP+ (R10116, EC 1.1.1.100). Catalysed by 3-oxoacyl-[acyl-carrier protein] reductase: Sph21_0337, Sph21_2365, Sph21_2703, Sph21_4360.
Step 4: 3-Hydroxyglutaryl-[acp] methyl ester <=> Enoylglutaryl-[acp] methyl ester. Reaction R10117. No gene is listed for this step.
Step 5: Enoylglutaryl-[acp] methyl ester <=> Glutaryl-[acp] methyl ester. Enoylglutaryl-[acp] methyl ester + NADPH + H+ <=> Glutaryl-[acp] methyl ester + NADP+ (R10118, EC 1.3.1.10). Catalysed by enoyl-[acyl-carrier protein] reductase I: Sph21_0398.
Step 6: Glutaryl-[acp] methyl ester <=> 3-Ketopimeloyl-[acp] methyl ester. Glutaryl-[acp] methyl ester + Malonyl-[acyl-carrier protein] <=> 3-Ketopimeloyl-[acp] methyl ester + CO2 + Acyl-carrier protein (R10119, EC 2.3.1.179). Catalysed by 3-oxoacyl-[acyl-carrier-protein] synthase II: Sph21_1357, Sph21_4075.
Step 7: 3-Ketopimeloyl-[acp] methyl ester <=> 3-Hydroxypimeloyl-[acp] methyl ester. 3-Ketopimeloyl-[acp] methyl ester + NADPH + H+ <=> 3-Hydroxypimeloyl-[acp] methyl ester + NADP+ (R10120, EC 1.1.1.100). Catalysed by 3-oxoacyl-[acyl-carrier protein] reductase: Sph21_0337, Sph21_2365, Sph21_2703, Sph21_4360.
Step 8: 3-Hydroxypimeloyl-[acp] methyl ester <=> Enoylpimeloyl-[acp] methyl ester. Reaction R10121. No gene is listed for this step.
Step 9: Enoylpimeloyl-[acp] methyl ester <=> Pimeloyl-[acyl-carrier protein] methyl ester. Enoylpimeloyl-[acp] methyl ester + NADPH + H+ <=> Pimeloyl-[acyl-carrier protein] methyl ester + NADP+ (R10122, EC 1.3.1.10). Catalysed by enoyl-[acyl-carrier protein] reductase I: Sph21_0398.
Step 10: Pimeloyl-[acyl-carrier protein] methyl ester <=> Pimeloyl-[acyl-carrier protein]. Reaction R09725. No gene is listed for this step.

## Reaction sequence 48 (genes listed for only part of it)
Step 1: L-Glutamate <=> N-Acetyl-L-glutamate. Reaction R00259. No gene is listed for this step.
Step 2: N-Acetyl-L-glutamate <=> N-Acetyl-L-glutamate 5-phosphate. ATP + N-Acetyl-L-glutamate <=> ADP + N-Acetyl-L-glutamate 5-phosphate (R02649, EC 2.7.2.8). Catalysed by acetylglutamate kinase: Sph21_1039.
Step 3: N-Acetyl-L-glutamate 5-phosphate <=> N-Acetyl-L-glutamate 5-semialdehyde. N-Acetyl-L-glutamate 5-semialdehyde + Orthophosphate + NADP+ <=> N-Acetyl-L-glutamate 5-phosphate + NADPH + H+ (R03443, EC 1.2.1.38). Catalysed by N-acetyl-gamma-glutamyl-phosphate reductase: Sph21_1035.
Step 4: N-Acetyl-L-glutamate 5-semialdehyde <=> N-Acetylornithine. N-Acetylornithine + 2-Oxoglutarate <=> N-Acetyl-L-glutamate 5-semialdehyde + L-Glutamate (R02283, EC 2.6.1.11). Catalysed by acetylornithine/N-succinyldiaminopimelate aminotransferase: Sph21_1037.
Step 5: N-Acetylornithine + Carbamoyl phosphate <=> N-Acetyl-L-citrulline. Reaction R07245. No gene is listed for this step.
Step 6: N-Acetyl-L-citrulline <=> L-Citrulline. N-Acetyl-L-citrulline + H2O <=> Acetate + L-Citrulline (R09107, EC 3.5.1.16). Catalysed by acetylornithine deacetylase: Sph21_1041.
Step 7: L-Citrulline + L-Aspartate <=> N-(L-Arginino)succinate. ATP + L-Citrulline + L-Aspartate <=> AMP + Diphosphate + N-(L-Arginino)succinate (R01954, EC 6.3.4.5). Catalysed by argininosuccinate synthase: Sph21_1034.
Step 8: N-(L-Arginino)succinate <=> L-Arginine + Fumarate. N-(L-Arginino)succinate <=> Fumarate + L-Arginine (R01086, EC 4.3.2.1). Catalysed by argininosuccinate lyase: Sph21_1042.

## Reaction sequence 49 (genes listed for only part of it)
Step 1: GTP <=> Formamidopyrimidine nucleoside triphosphate. Reaction R00428 (Sph21_1318), as in step 1 of reaction sequence 3.
Step 2: Formamidopyrimidine nucleoside triphosphate <=> 2,5-Diaminopyrimidine nucleoside triphosphate. Reaction R05046 (Sph21_1318), as in step 2 of reaction sequence 3.
Step 3: 2,5-Diaminopyrimidine nucleoside triphosphate <=> 2,5-Diamino-6-(5'-triphosphoryl-3',4'-trihydroxy-2'-oxopentyl)-amino-4-oxopyrimidine. Reaction R05048 (Sph21_1318), as in step 3 of reaction sequence 3.
Step 4: 2,5-Diamino-6-(5'-triphosphoryl-3',4'-trihydroxy-2'-oxopentyl)-amino-4-oxopyrimidine <=> 7,8-Dihydroneopterin 3'-triphosphate. Reaction R04639 (Sph21_1318), as in step 4 of reaction sequence 3.
Step 5: 7,8-Dihydroneopterin 3'-triphosphate <=> 6-Carboxy-5,6,7,8-tetrahydropterin. 7,8-Dihydroneopterin 3'-triphosphate + H2O <=> 6-Carboxy-5,6,7,8-tetrahydropterin + Acetaldehyde + Triphosphate (R09959, EC 4.1.2.50). Catalysed by 6-pyruvoyltetrahydropterin/6-carboxytetrahydropterin synthase: Sph21_1319.
Step 6: 6-Carboxy-5,6,7,8-tetrahydropterin <=> 7-Carboxy-7-carbaguanine. 6-Carboxy-5,6,7,8-tetrahydropterin <=> 7-Carboxy-7-carbaguanine + Ammonia (R10002, EC 4.3.99.3). Catalysed by 7-carboxy-7-deazaguanine synthase: Sph21_3290.
Step 7: 7-Carboxy-7-carbaguanine <=> 7-Cyano-7-carbaguanine. Reaction R09978. No gene is listed for this step.
Step 8: 7-Cyano-7-carbaguanine <=> 7-Aminomethyl-7-carbaguanine. Reaction R07605. No gene is listed for this step.

## Reaction sequence 50 (genes listed for only part of it)
Step 1: Phosphoenolpyruvate + D-Erythrose 4-phosphate <=> 2-Dehydro-3-deoxy-D-arabino-heptonate 7-phosphate. Reaction R01826. No gene is listed for this step.
Step 2: 2-Dehydro-3-deoxy-D-arabino-heptonate 7-phosphate <=> 3-Dehydroquinate. 2-Dehydro-3-deoxy-D-arabino-heptonate 7-phosphate <=> 3-Dehydroquinate + Orthophosphate (R03083, EC 4.2.3.4). Catalysed by 3-dehydroquinate synthase: Sph21_0448, Sph21_2276.
Step 3: 3-Dehydroquinate <=> 3-Dehydroshikimate. 3-Dehydroquinate <=> 3-Dehydroshikimate + H2O (R03084, EC 4.2.1.10). Catalysed by 3-dehydroquinate dehydratase II: Sph21_3159.
Step 4: 3-Dehydroshikimate <=> Shikimate. Reaction R02413. No gene is listed for this step.

The pathway described above: Metabolic pathways - Sphingobacterium sp. 21
KEGG pathway shg01100
